Reactions with no subsystem in Neurospora crassa OR74A (part 3 of 5)
Subsystem of iJDZ836_all (Fxe/biomodels), a genome-scale metabolic model of Neurospora crassa OR74A. It holds 1100 reactions and 658 genes.

- 1-18:0-2-18:1-3-18:2-triacylglycerol + H2O => 1-18:0-2-18:1-diacylglycerol + linoleate + H+ in the cytosol. RXN2T-217, encoded by NCU03325 or NCU10506 or NCU00761.
- 1-18:3-2-18:0-diacylglycerol + 1-20:0-2-18:0-phosphatidate <=> 1-arachadoylglycerol 3-phosphate + 1-18:0-2-18:1-3-18:2-triacylglycerol in the cytosol. RXN2T-375, encoded by NCU02416.
- 1-18:0-2-20:4-phosphatidate + 1-16:0-2-18:0-diacylglycerol <=> 1-16:0-2-18:1-3-18:2-triacylglycerol + 1-arachadoylglycerol 3-phosphate in the cytosol. RXN2T-382, encoded by NCU02416.
- 1-16:0-2-18:2-phosphatidate + 1-16:0-2-18:1-diacylglycerol <=> 1-palmitoylglycerol 3-phosphate + 1-16:0-2-18:1-3-18:2-triacylglycerol in the cytosol. RXN2T-436, encoded by NCU02416.
- 1-palmitoylglycerol 3-phosphate + linoleneoyl-CoA => CoA + 1-18:3-2-16:0-phosphatidate in the cytosol. RXN2T-292, encoded by NCU00168 or NCU07741 or NCU06194.
- 1-palmitoylglycerol 3-phosphate + stearoyl-CoA => CoA + 1-16:0-2-18:0-phosphatidate in the cytosol. RXN2T-283, encoded by NCU00168 or NCU07741 or NCU06194.
- 1-palmitoylglycerol 3-phosphate + linoleoyl-CoA => CoA + 1-16:0-2-18:2-phosphatidate in the cytosol. RXN2T-296, encoded by NCU00168 or NCU07741 or NCU06194.
- 1-16:0-2-18:2-phosphatidate + 1-20:0-2-18:0-diacylglycerol <=> 1-linoleyl-2-lyso-phosphatidate + 1-16:0-2-18:0-3-20:0-triacylglycerol in the cytosol. RXN2T-358, encoded by NCU02416.
- linoleoyl-CoA + 1-linoleyl-2-lyso-phosphatidate => CoA + 1-18:1-2-18:3-phosphatidate in the cytosol. RXN2T-295, encoded by NCU00168 or NCU07741 or NCU06194.
- 1-linoleyl-2-lyso-phosphatidate + palmitoyl-CoA => CoA + 1-16:0-2-18:2-phosphatidate in the cytosol. RXN2T-287, encoded by NCU00168 or NCU07741 or NCU06194.
- 1-linoleyl-2-lyso-phosphatidate + stearoyl-CoA => CoA + 1-18:1-2-18:1-phosphatidate in the cytosol. RXN2T-282, encoded by NCU00168 or NCU07741 or NCU06194.
- linoleneoyl-CoA + 1-linoleyl-2-lyso-phosphatidate => CoA + 1-18:2-2-18:3-phosphatidate in the cytosol. RXN2T-291, encoded by NCU00168 or NCU07741 or NCU06194.
- 1-18:0-2-20:4-phosphatidate + 1-18:3-2-16:0-diacylglycerol <=> 1-linoleyl-2-lyso-phosphatidate + 1-18:0-2-18:1-3-18:3-triacylglycerol in the cytosol. RXN2T-378, encoded by NCU02416.
- 1-18:0-2-18:1-3-18:3-triacylglycerol + H2O => 1-18:3-2-18:0-diacylglycerol + oleate + H+ in the cytosol. RXN2T-209, encoded by NCU03325 or NCU10506 or NCU00761.
- 1-18:3-2-18:0-diacylglycerol + palmitoyl-CoA => CoA + 1-16:0-2-18:1-3-18:2-triacylglycerol in the cytosol. RXN2T-323, encoded by NCU02665.
- 1-18:3-2-16:0-diacylglycerol + 1-20:0-2-18:0-phosphatidate <=> 1-16:0-2-18:1-3-18:2-triacylglycerol + 1-arachadoylglycerol 3-phosphate in the cytosol. RXN2T-376, encoded by NCU02416.
- 1-18:0-2-20:4-phosphatidate + 1-18:1-2-18:1-diacylglycerol <=> 1-arachadoylglycerol 3-phosphate + 1-18:0-2-18:2-3-18:3-triacylglycerol in the cytosol. RXN2T-388, encoded by NCU02416.
- 1-arachadoylglycerol 3-phosphate + stearoyl-CoA => CoA + 1-20:0-2-18:0-phosphatidate in the cytosol. RXN2T-281, encoded by NCU00168 or NCU07741 or NCU06194.
- 1-20:0-2-18:0-phosphatidate + H2O => 1-20:0-2-18:0-diacylglycerol + phosphate in the cytosol. RXN2T-192, encoded by NCU09692.
- 1-20:0-2-18:0-diacylglycerol + H2O => glycerol 1-arachidate + H+ + stearate in the cytosol. RXN2T-233, no gene assigned.
- glycerol 1-arachidate + H2O => arachidate + glycerol + H+ in the cytosol. RXN2T-258, encoded by NCU06700.
- 1-20:0-2-18:0-diacylglycerol + H2O => arachidate + glycerol 1-stearate + H+ in the cytosol. RXN2T-234, no gene assigned.
- arachidoyl-CoA + 1-20:0-2-18:0-diacylglycerol => CoA + 1-16:0-2-18:0-3-24:0-triacylglycerol in the cytosol. RXN2T-315, encoded by NCU02665.
- 1-16:0-2-18:0-3-24:0-triacylglycerol + H2O => 1-16:0-2-18:0-diacylglycerol + H+ + lignocerate in the cytosol. RXN2T-203, encoded by NCU03325 or NCU10506 or NCU00761.
- 1-16:0-2-18:0-diacylglycerol + H2O => glycerol 1-palmitate + H+ + stearate in the cytosol. RXN2T-241, no gene assigned.
- linoleneoyl-CoA + 1-16:0-2-18:0-diacylglycerol => CoA + 1-16:0-2-18:1-3-18:2-triacylglycerol in the cytosol. RXN2T-327, encoded by NCU02665.
- 1-16:0-2-18:0-diacylglycerol + oleoyl-CoA => CoA + 1-16:0-2-18:0-3-18:1-triacylglycerol in the cytosol. RXN2T-338, encoded by NCU02665.
- 1-16:0-2-18:0-3-18:1-triacylglycerol + H2O => 1-16:0-2-18:0-diacylglycerol + oleate + H+ in the cytosol. RXN2T-218, encoded by NCU03325 or NCU10506 or NCU00761.
- 1-18:0-2-20:4-phosphatidate + 1-16:0-2-18:0-diacylglycerol <=> 1-linoleneoyl-2-lyso-phosphatidate + 1-16:0-2-18:0-3-20:0-triacylglycerol in the cytosol. RXN2T-381, encoded by NCU02416.
- 1-linoleneoyl-2-lyso-phosphatidate + oleoyl-CoA => CoA + 1-18:1-2-18:3-phosphatidate in the cytosol. RXN2T-298, encoded by NCU00168 or NCU07741 or NCU06194.
- 1-linoleneoyl-2-lyso-phosphatidate + stearoyl-CoA => CoA + 1-18:1-2-18:2-phosphatidate in the cytosol. RXN2T-300, encoded by NCU00168 or NCU07741 or NCU06194.
- arachidoyl-CoA + 1-linoleneoyl-2-lyso-phosphatidate => CoA + 1-18:0-2-20:4-phosphatidate in the cytosol. RXN2T-280, encoded by NCU00168 or NCU07741 or NCU06194.
- 1-18:0-2-20:4-phosphatidate + 1-18:3-2-16:0-diacylglycerol <=> 1-18:0-2-18:2-3-18:3-triacylglycerol + 1-oleyl-2-lyso-phosphatidate in the cytosol. RXN2T-377, encoded by NCU02416.
- 1-18:0-2-18:2-3-18:3-triacylglycerol + H2O => 1-18:3-2-18:0-diacylglycerol + linoleate + H+ in the cytosol. RXN2T-204, encoded by NCU03325 or NCU10506 or NCU00761.
- 1-18:3-2-18:0-diacylglycerol + H2O => mono-linolein + oleate + H+ in the cytosol. RXN2T-236, no gene assigned.
- 1-18:3-2-18:0-diacylglycerol + H2O => mono-olein + linoleate + H+ in the cytosol. RXN2T-238, no gene assigned.
- 1-18:3-2-18:0-diacylglycerol + H2O => mono-lineleolein + H+ + stearate in the cytosol. RXN2T-235, no gene assigned.
- 1-18:3-2-18:0-diacylglycerol + H2O => glycerol 1-stearate + alpha-linolenate + H+ in the cytosol. RXN2T-237, no gene assigned.
- 1-18:3-2-18:0-diacylglycerol + stearoyl-CoA => CoA + 1-18:0-2-18:1-3-18:2-triacylglycerol in the cytosol. RXN2T-317, encoded by NCU02665.
- 1-18:0-2-18:1-3-18:2-triacylglycerol + H2O => 1-18:1-2-18:1-diacylglycerol + oleate + H+ in the cytosol. RXN2T-216, encoded by NCU03325 or NCU10506 or NCU00761.
- 1-18:1-2-18:1-diacylglycerol + H2O => glycerol 1-stearate + linoleate + H+ in the cytosol. RXN2T-251, no gene assigned.
- 1-18:1-2-18:1-diacylglycerol + oleoyl-CoA => CoA + 1-18:0-2-18:1-3-18:2-triacylglycerol in the cytosol. RXN2T-341, encoded by NCU02665.
- 1-18:0-2-18:1-3-18:2-triacylglycerol + H2O => 1-18:3-2-18:0-diacylglycerol + H+ + stearate in the cytosol. RXN2T-214, encoded by NCU03325 or NCU10506 or NCU00761.
- 1-18:0-2-18:1-3-18:2-triacylglycerol + H2O => arachidate + 1-18:3-2-16:0-diacylglycerol + H+ in the cytosol. RXN2T-215, encoded by NCU03325 or NCU10506 or NCU00761.
- 1-18:3-2-16:0-diacylglycerol + H2O => glycerol 1-palmitate + alpha-linolenate + H+ in the cytosol. RXN2T-240, no gene assigned.
- 1-18:3-2-16:0-diacylglycerol + H2O => mono-lineleolein + palmitate + H+ in the cytosol. RXN2T-239, no gene assigned.
- arachidoyl-CoA + 1-18:3-2-16:0-diacylglycerol => CoA + 1-18:0-2-18:1-3-18:2-triacylglycerol in the cytosol. RXN2T-316, encoded by NCU02665.
- linoleoyl-CoA + 1-oleyl-2-lyso-phosphatidate => CoA + 1-18:1-2-18:2-phosphatidate in the cytosol. RXN2T-304, encoded by NCU00168 or NCU07741 or NCU06194.
- linoleoyl-CoA + 1-oleyl-2-lyso-phosphatidate => CoA + 1-18:0-2-18:3-phosphatidate in the cytosol. RXN2T-305, encoded by NCU00168 or NCU07741 or NCU06194.
- 1-16:0-2-18:1-phosphatidate + 1-20:0-2-18:0-diacylglycerol <=> 1-16:0-2-18:0-3-20:0-triacylglycerol + 1-oleyl-2-lyso-phosphatidate in the cytosol. RXN2T-360, encoded by NCU02416.
- 1-16:0-2-18:0-3-20:0-triacylglycerol + H2O => 1-20:0-2-18:0-diacylglycerol + palmitate + H+ in the cytosol. RXN2T-221, encoded by NCU03325 or NCU10506 or NCU00761.
- 1-20:0-2-18:0-diacylglycerol + palmitoyl-CoA => CoA + 1-16:0-2-18:0-3-20:0-triacylglycerol in the cytosol. RXN2T-322, encoded by NCU02665.
- 1-16:0-2-18:0-3-20:0-triacylglycerol + H2O => arachidate + 1-16:0-2-18:0-diacylglycerol + H+ in the cytosol. RXN2T-222, encoded by NCU03325 or NCU10506 or NCU00761.
- 1-oleyl-2-lyso-phosphatidate + oleoyl-CoA => CoA + 1-18:1-2-18:1-phosphatidate in the cytosol. RXN2T-297, encoded by NCU00168 or NCU07741 or NCU06194.
- 1-16:0-2-18:0-3-18:1-triacylglycerol + H2O => 1-16:0-2-18:1-diacylglycerol + H+ + stearate in the cytosol. RXN2T-220, encoded by NCU03325 or NCU10506 or NCU00761.
- 1-16:0-2-18:1-phosphatidylinositol <=> D-myo-inositol 1,2-cyclic phosphate + 1-16:0-2-18:1-diacylglycerol in the cytosol. RXN2T-137, encoded by NCU09135 or NCU08982.
- CDP-choline + 1-16:0-2-18:1-diacylglycerol => CMP + 1-16:0-2-18:1-phosphatidylcholine + H+ in the cytosol. RXN2T-264, encoded by NCU01993 or NCU03223.
- 1-16:0-2-18:1-phosphatidylcholine + H2O => choline + 1-16:0-2-18:1-phosphatidate + H+ in the cytosol. RXN2T-183, encoded by NCU06342 or NCU10400 or NCU03955.
- 1-16:0-2-18:1-phosphatidate + H2O => 1-16:0-2-18:1-diacylglycerol + phosphate in the cytosol. RXN2T-191, encoded by NCU09692.
- linoleneoyl-CoA + 1-16:0-2-18:1-diacylglycerol => CoA + 1-16:0-2-18:1-3-18:3-triacylglycerol in the cytosol. RXN2T-330, encoded by NCU02665.
- 1-16:0-2-18:1-diacylglycerol + H2O => mono-olein + palmitate + H+ in the cytosol. RXN2T-256, no gene assigned.
- 1-16:0-2-18:1-diacylglycerol + H2O => glycerol 1-palmitate + oleate + H+ in the cytosol. RXN2T-257, no gene assigned.
- 1-16:0-2-18:1-diacylglycerol + stearoyl-CoA => CoA + 1-16:0-2-18:0-3-18:1-triacylglycerol in the cytosol. RXN2T-321, encoded by NCU02665.
- 1-16:0-2-18:1-diacylglycerol + 1-20:0-2-18:0-phosphatidate <=> 1-arachadoylglycerol 3-phosphate + 1-16:0-2-18:0-3-18:1-triacylglycerol in the cytosol. RXN2T-437, encoded by NCU02416.
- linoleoyl-CoA + 1-16:0-2-18:1-diacylglycerol => CoA + 1-16:0-2-18:1-3-18:2-triacylglycerol in the cytosol. RXN2T-335, encoded by NCU02665.
- 1-16:0-2-18:1-phosphatidylcholine + H2O => 1-16:0-2-18:1-diacylglycerol + phosphoryl-choline + H+ in the cytosol. RXN2T-172, encoded by NCU03243.
- CTP + phosphoryl-choline + H+ => CDP-choline + diphosphate in the cytosol. 2.7.7.15-RXN, encoded by NCU03880.
- CDP-choline + 1-18:3-2-18:2-diacylglycerol => CMP + 1-18:3-2-18:2-phosphatidylcholine + H+ in the cytosol. RXN2T-266, encoded by NCU01993 or NCU03223.
- 1-18:3-2-18:2-phosphatidylcholine + H2O => choline + 1-18:2-2-18:3-phosphatidate + H+ in the cytosol. RXN2T-177, encoded by NCU06342 or NCU10400 or NCU03955.
- 1-18:3-2-18:2-phosphatidylcholine + H2O => 1-18:3-2-18:2-diacylglycerol + phosphoryl-choline + H+ in the cytosol. RXN2T-171, encoded by NCU03243.
- 1-18:3-2-18:2-diacylglycerol + stearoyl-CoA => CoA + 1-18:0-2-18:2-3-18:3-triacylglycerol in the cytosol. RXN2T-320, encoded by NCU02665.
- CDP-choline + 1-18:3-2-18:2-diacylglycerol => CMP + 1-18:2-2-18:3-phosphatidylcholine + H+ in the cytosol. RXN2T-265, encoded by NCU01993 or NCU03223.
- 1-18:2-2-18:3-phosphatidylcholine + H2O => 1-18:3-2-18:2-diacylglycerol + phosphoryl-choline + H+ in the cytosol. RXN2T-170, encoded by NCU03243.
- 1-18:2-2-18:3-phosphatidylcholine + H2O => choline + 1-18:2-2-18:3-phosphatidate + H+ in the cytosol. RXN2T-176, encoded by NCU06342 or NCU10400 or NCU03955.
- NADH + oxygen + H+ + lignocerate => omega-hydroxy tetracosanoate + NAD+ + H2O in the cytosol. RXN2T-509, no gene assigned.
- sn-glycerol-3-phosphate + palmitoyl-CoA => 1-palmitoylglycerol 3-phosphate + CoA in the cytosol. RXN2T-310, encoded by NCU05985 or NCU11282.
- malonyl-CoA + palmitoyl-CoA + H+ => CO2 + CoA + 3-oxo-stearoyl-CoA in the cytosol. RXN-9543, no gene assigned.
- 3-oxo-stearoyl-CoA + NADPH + H+ => 3-hydroxy-stearoyl-CoA + NADP+ in the cytosol. RXN-9544, no gene assigned.
- 3-hydroxy-stearoyl-CoA => trans-2,3-stearoyl-CoA + H2O in the cytosol. RXN-9545, no gene assigned.
- trans-2,3-stearoyl-CoA + NADPH <=> NADP+ + oleoyl-CoA + H+ in the cytosol. RXN2T-457, encoded by NCU00655.
- oleoyl-CoA + sphingosine => CoA + sphing-4-enine-18:1-ceramide + H+ in the cytosol. RXN2T-278, encoded by NCU00008 or NCU02468.
- 1-16:0-2-18:2-diacylglycerol + oleoyl-CoA => CoA + 1-16:0-2-18:1-3-18:2-triacylglycerol in the cytosol. RXN2T-339, encoded by NCU02665.
- oleoyl-CoA + H2O => CoA + oleate + H+ in the cytosol. RXN2T-200, encoded by NCU00580.
- oleoyl-CoA + H2O => CoA + oleate + H+ in the cytosol. RXN-9666, encoded by NCU00580.
- NADH + oleoyl-CoA + oxygen + H+ => linoleoyl-CoA + NAD+ + 2 H2O in the cytosol. RXN-9601, encoded by ods [NCU02209] or NCU09497.
- linoleoyl-CoA + sn-glycerol-3-phosphate => CoA + 1-linoleyl-2-lyso-phosphatidate in the cytosol. RXN2T-312, encoded by NCU05985 or NCU11282.
- linoleoyl-CoA + NADH + oxygen + H+ => linolenoyl-CoA + NAD+ + 2 H2O in the cytosol. RXN2T-66, encoded by NCU02408 or NCU09497.
- linolenoyl-CoA + H2O => CoA + alpha-linolenate + H+ in the cytosol. LINOLENOYL-RXN, encoded by NCU00580.
- trans-2,3-stearoyl-CoA + NADPH + H+ => NADP+ + stearoyl-CoA in the cytosol. RXN-9546, no gene assigned.
- oxygen + stearoyl-CoA => trans-2,3-stearoyl-CoA + hydrogen peroxide in the cytosol. RXN2T-107, no gene assigned.
- stearoyl-CoA + H2O => CoA + H+ + stearate in the cytosol. RXN-9624, encoded by NCU00580.
- palmitoyl-CoA + H+ + L-serine => CO2 + CoA + 3-dehydrosphinganine in the cytosol. SERINE-C-PALMITOYLTRANSFERASE-RXN, encoded by NCU06870 and NCU00447.
- 3-dehydrosphinganine + NADPH + H+ => sphinganine + NADP+ in the cytosol. 3-DEHYDROSPHINGANINE-REDUCTASE-RXN, encoded by NCU00302.
- sphinganine + NADPH + oxygen + H+ => NADP+ + 4-hydroxysphinganine + H2O in the cytosol. RXN3O-1380, encoded by NCU06465.
- ATP + 4-hydroxysphinganine => ADP + phytosphingosine-1-P + H+ in the cytosol. RXN3O-458, encoded by NCU07937.
- phytosphingosine-1-P + H2O => 4-hydroxysphinganine + phosphate in the cytosol. RXN3O-504, encoded by NCU03504.
- ATP + sphinganine => ADP + sphinganine 1-phosphate + H+ in the cytosol. SPHINGANINE-KINASE-RXN, encoded by NCU07937.
- sphinganine 1-phosphate + H2O => sphinganine + phosphate in the cytosol. DHS-PHOSPHATASE-RXN, encoded by NCU03504.
- sphinganine 1-phosphate => palmitaldehyde + phosphoryl-ethanolamine in the cytosol. SPHINGANINE-1-PHOSPHATE-ALDOLASE-RXN, encoded by NCU06761.
- NAD+ + palmitaldehyde + H2O => NADH + palmitate + 2 H+ in the cytosol. RXN2T-460, encoded by NCU00378 or NCU03415 or NCU07053.
- phosphoryl-ethanolamine + S-adenosyl-L-methionine => S-adenosyl-L-homocysteine + N-methylethanolamine phosphate + H+ in the cytosol. 2.1.1.103-RXN, no gene assigned.
- N-methylethanolamine phosphate + S-adenosyl-L-methionine => S-adenosyl-L-homocysteine + N-dimethylethanolamine phosphate + H+ in the cytosol. RXN-5642, no gene assigned.
- N-dimethylethanolamine phosphate + S-adenosyl-L-methionine => S-adenosyl-L-homocysteine + phosphoryl-choline + H+ in the cytosol. RXN-5643, no gene assigned.
- oxygen + palmitoyl-CoA => trans-hexadec-2-enoyl-CoA + hydrogen peroxide in the cytosol. RXN2T-108, no gene assigned.
- trans-hexadec-2-enoyl-CoA + NADPH + H+ => NADP+ + palmitoyl-CoA in the cytosol. RXN2T-455, encoded by NCU00655.
- palmitoyl-CoA + H2O => CoA + palmitate + H+ in the cytosol. PALMITOYL-COA-HYDROLASE-RXN, encoded by NCU00580.
- 1-18:3-2-18:1-diacylglycerol + palmitoyl-CoA => CoA + 1-16:0-2-18:1-3-18:3-triacylglycerol in the cytosol. RXN2T-324, encoded by NCU02665.
- 1-18:3-2-18:1-diacylglycerol + H2O => mono-lineleolein + oleate + H+ in the cytosol. RXN2T-245, no gene assigned.
- linoleneoyl-CoA + H2O => CoA + alpha-linolenate + H+ in the cytosol. RXN2T-198, encoded by NCU00580.
- linoleneoyl-CoA + sn-glycerol-3-phosphate => CoA + 1-linoleneoyl-2-lyso-phosphatidate in the cytosol. RXN2T-311, encoded by NCU05985 or NCU11282.
- ATP + sphingosine => ADP + sphingosine-1-phosphate + H+ in the cytosol. RXN3DJ-11417, encoded by NCU07937.
- sphingosine-1-phosphate + H2O => phosphate + sphingosine in the cytosol. RXN3DJ-25, encoded by NCU03504.
- sphingosine-1-phosphate => 2-trans-Hexadecenal + phosphoryl-ethanolamine in the cytosol. RXN3DJ-11230, encoded by NCU06761.
- 2-trans-Hexadecenal + NADPH + H+ => NADP+ + palmitaldehyde in the cytosol. 2-HEXADECENAL-REDUCTASE-RXN, encoded by NCU02299.
- lignoceroyl-coa + H2O => CoA + H+ + lignocerate in the cytosol. RXN2T-64, encoded by NCU00580.
- acetyl-CoA + ATP + bicarbonate <=> ADP + malonyl-CoA + H+ + phosphate in the cytosol. ACETYL-COA-CARBOXYLTRANSFER-RXN, encoded by NCU08535.
- 2-oxoglutarate + acetyl-CoA + H2O => CoA + (R)-homocitrate + H+ in the cytosol. HOMOCITRATE-SYNTHASE-RXN, encoded by lys-5 [NCU05526].
- (R)-homocitrate => cis-homoaconitate + H2O in the cytosol. RXN3O-1983, encoded by lys-6 [NCU08898].
- cis-homoaconitate + H2O => homoisocitrate in the cytosol. HOMOACONITATE-HYDRATASE-RXN, encoded by lys-6 [NCU08898].
- homoisocitrate + NAD+ => 2-oxoadipate + CO2 + NADH in the cytosol. 1.1.1.87-RXN, encoded by lys-7 [NCU02954].
- 2-oxoglutarate + 2-aminoadipate <=> 2-oxoadipate + L-glutamate in the cytosol. 2-AMINOADIPATE-AMINOTRANSFERASE-RXN, no gene assigned.
- 2-oxoadipate + CoA + NAD+ => CO2 + glutaryl-CoA + NADH in the cytosol. 2-KETO-ADIPATE-DEHYDROG-RXN, no gene assigned.
- FAD + glutaryl-CoA + H+ => FADH2 + glutaconyl-CoA in the cytosol. GLUTARYL-COA-DEHYDROG-RXN, encoded by NCU02291.
- glutaconyl-CoA + H+ => CO2 + crotonyl-CoA in the cytosol. GLUTACONYL-COA-DECARBOXYLASE-RXN, encoded by NCU02291.
- crotonyl-CoA + H2O <=> (R)-3-hydroxybutanoyl-CoA in the cytosol. 3-HYDROXBUTYRYL-COA-DEHYDRATASE-RXN, encoded by fox-2 [NCU08828] or NCU06448.
- (R)-3-hydroxybutanoyl-CoA + NAD+ => acetoacetyl-CoA + NADH + H+ in the cytosol. BHBDCLOS-RXN, encoded by NCU09553 or NCU04393 or fox-2 [NCU08828] or NCU16336 or NCU08058.
- CO2 + crotonyl-CoA + NADH => glutaryl-CoA + NAD+ in the cytosol. RXN2T-111, encoded by NCU02291.
- crotonyl-CoA + NADPH + H+ => butanoyl-CoA + NADP+ in the cytosol. RXN2T-456, encoded by NCU00655.
- butanoyl-CoA + H2O => 2-butanoate + CoA + H+ in the cytosol. RXN2T-196, encoded by NCU00580.
- butanoyl-CoA + oxygen => crotonyl-CoA + hydrogen peroxide in the cytosol. RXN2T-109, no gene assigned.
- 2-oxoglutarate + L-tyrosine <=> L-glutamate + 4-hydroxyphenylpyruvate in the cytosol. TYROSINE-AMINOTRANSFERASE-RXN, encoded by NCU03756 or NCU09116.
- 2-oxoglutarate + L-aspartate <=> L-glutamate + oxaloacetate in the cytosol. ASPAMINOTRANS-RXN, encoded by NCU07941 or NCU16553.
- ammonia + ATP + L-glutamate => ADP + L-glutamine + phosphate in the cytosol. GLUTAMINESYN-RXN, encoded by NCU02479 and gln-1 [NCU06724] and gln-2 [NCU04856].
- D-fructose-6-phosphate + L-glutamine => D-glucosamine-6-phosphate + L-glutamate in the cytosol. L-GLN-FRUCT-6-P-AMINOTRANS-RXN, encoded by gfa1 [NCU07366].
- D-glucosamine-6-phosphate + H2O => ammonia + D-fructose-6-phosphate + H+ in the cytosol. GLUCOSAMINE-6-P-DEAMIN-RXN, encoded by NCU04727.
- D-erythrose-4-phosphate + D-xylulose-5-phosphate <=> D-fructose-6-phosphate + D-glyceraldehyde-3-phosphate in the cytosol. 2TRANSKETO-RXN, encoded by NCU01328 or NCU01328.
- beta-D-glucose-6-phosphate <=> D-fructose-6-phosphate in the cytosol. PGLUCISOM-RXN, encoded by gpi-1 [NCU07281].
- D-mannose 6-phosphate <=> D-fructose-6-phosphate in the cytosol. MANNPISOM-RXN, encoded by NCU07165 or NCU02322.
- ATP + D-fructose-6-phosphate => ADP + fructose-1,6-bisphosphate + H+ in the cytosol. 6PFRUCTPHOS-RXN, encoded by emp-3 [NCU00629] and emp-3 [NCU00629].
- fructose-1,6-bisphosphate + H2O => D-fructose-6-phosphate + phosphate in the cytosol. F16BDEPHOS-RXN, encoded by fbp-1 [NCU04797] and fbp-1 [NCU04797].
- D-glyceraldehyde-3-phosphate + NAD+ + H2O => 3-phospho-D-glycerate + NADH + 2 H+ in the cytosol. RXN-3443, encoded by NCU00378 or NCU03415 or NCU07053.
- 3-phospho-D-glycerate + NAD+ => 3-phospho-hydroxypyruvate + NADH + H+ in the cytosol. PGLYCDEHYDROG-RXN, encoded by NCU01439.
- 3-phospho-hydroxypyruvate + L-glutamate => 2-oxoglutarate + 3-phospho-L-serine in the cytosol. PSERTRANSAM-RXN, encoded by ser-7 [NCU01429].
- 2-oxoglutarate + 4-aminobutyrate => L-glutamate + succinate semialdehyde in the cytosol. GABATRANSAM-RXN, encoded by NCU08998.
- L-glutamate + H+ => 4-aminobutyrate + CO2 in the cytosol. GLUTDECARBOX-RXN, encoded by NCU06112 or NCU00678 or NCU06803.
- 4-aminobutyrate + pyruvate <=> L-alanine + succinate semialdehyde in the cytosol. RXN-6902, encoded by NCU08998 or NCU08998.
- L-alanine + oxygen + H2O => ammonia + hydrogen peroxide + H+ + pyruvate in the cytosol. RXN2T-451, encoded by lao [NCU01066] or NCU01106.
- 2-oxobutanoate + H+ + pyruvate => 2-aceto-2-hydroxy-butanoate + CO2 in the cytosol. ACETOOHBUTSYN-RXN, encoded by ilv-4 [NCU01666] and NCU07982.
- 2-aceto-2-hydroxy-butanoate + NADPH + H+ => 2,3-dihydroxy-3-methylvalerate + NADP+ in the cytosol. ACETOOHBUTREDUCTOISOM-RXN, encoded by ilv-2 [NCU03608].
- 2,3-dihydroxy-3-methylvalerate => 2-keto-3-methyl-valerate + H2O in the cytosol. DIHYDROXYMETVALDEHYDRAT-RXN, encoded by NCU04579.
- L-phenylalanine + pyruvate => L-alanine + phenylpyruvate in the cytosol. 2.6.1.58-RXN, encoded by NCU03756.
- L-alanine <=> D-alanine in the cytosol. ALARACECAT-RXN, encoded by NCU03579.
- ATP + 2 D-alanine <=> ADP + D-alanyl-D-alanine + H+ + phosphate in the cytosol. DALADALALIG-RXN, encoded by NCU05127.
- L-arginine + L-asparagine + L-cysteine + L-glutamine + L-glutamate + glycine + L-histidine + L-isoleucine + L-alanine + L-aspartate + L-leucine + L-lysine + L-methionine + L-phenylalanine + L-proline + L-serine + L-threonine + L-tryptophan + L-tyrosine + L-valine <=> an oxidized cytochrome c in the cytosol. RXN2T-78, no gene assigned.
- 2-oxoglutarate + L-alanine <=> L-glutamate + pyruvate in the cytosol. ALANINE-AMINOTRANSFERASE-RXN, encoded by ala [NCU03973].
- L-glutamate + imidazole acetol-phosphate => 2-oxoglutarate + L-histidinol-phosphate in the cytosol. HISTAMINOTRANS-RXN, encoded by NCU06360.
- 2-oxoglutarate + L-lysine + NADPH + 5 H+ => NADP+ + saccharopine + H2O in the cytosol. 1.5.1.8-RXN, encoded by NCU03748.
- NAD+ + saccharopine + H2O => 2-oxoglutarate + L-lysine + NADH + 5 H+ in the cytosol. 1.5.1.7-RXN, encoded by NCU03118.
- 2-oxoglutarate + L-lysine => 2-aminoadipate-6-semialdehyde + L-glutamate + H+ in the cytosol. L-LYSINE-AMINOTRANSFERASE-RXN, no gene assigned.
- delta1-piperideine-6-carboxylate + H2O <=> 2-aminoadipate-6-semialdehyde in the cytosol. RXN-8173, encoded by lys-3 [NCU03010] (can also be spontaneous).
- 2-aminoadipate-6-semialdehyde + NADP+ + H2O <=> 2-aminoadipate + NADPH + H+ in the cytosol. RXN2T-464, encoded by lys-3 [NCU03010].
- 2-aminoadipate + NADPH + H+ => delta1-piperideine-6-carboxylate + NADP+ + 2 H2O in the cytosol. RXN2T-461, encoded by lys-3 [NCU03010].
- delta1-piperideine-6-carboxylate + NAD+ + 2 H2O => 2-aminoadipate + NADH + H+ in the cytosol. RXN-8162, encoded by lys-3 [NCU03010].
- 2-aminoadipate-6-semialdehyde + NAD+ + H2O <=> 2-aminoadipate + NADH + H+ in the cytosol. ALLYSINE-DEHYDROG-RXN, encoded by lys-3 [NCU03010].
- 2-aminoadipate-6-semialdehyde + L-glutamate + NADPH + 6 H+ => NADP+ + saccharopine + H2O in the cytosol. RXN3O-127, encoded by NCU03748.
- NAD+ + saccharopine + H2O => 2-aminoadipate-6-semialdehyde + L-glutamate + NADH + 6 H+ in the cytosol. 1.5.1.9-RXN, no gene assigned.
- 7,8-dihydropteroate + ATP + L-glutamate => ADP + 7,8-dihydrofolate + phosphate in the cytosol. DIHYDROFOLATESYNTH-RXN, encoded by NCU01337.
- L-glutamate <=> D-glutamate in the cytosol. GLUTRACE-RXN, encoded by NCU07170.
- L-glutamate + NAD+ + H2O => 2-oxoglutarate + ammonia + NADH + 2 H+ in the cytosol. GLUTAMATE-DEHYDROGENASE-RXN, encoded by gdh-1 [NCU00461].
- 2-oxoglutarate + L-glutamine + NADH + H+ => 2 L-glutamate + NAD+ in the cytosol. GLUTAMATE-SYNTHASE-NADH-RXN, encoded by en(am)-2 [NCU01744].
- L-glutamate + N-acetyl-L-ornithine => N-acetyl-L-glutamate + L-ornithine in the cytosol. GLUTAMATE-N-ACETYLTRANSFERASE-RXN, encoded by arg-4 [NCU10468].
- L-ornithine + H+ => CO2 + putrescine in the cytosol. ORNDECARBOX-RXN, encoded by spe-1 [NCU01271].
- agmatine + H2O <=> putrescine + urea in the cytosol. AGMATIN-RXN, encoded by NCU11320 or NCU01348.
- putrescine + S-adenosyl-L-methioninamine => S-methyl-5'-thioadenosine + H+ + spermidine in the cytosol. SPERMIDINESYN-RXN, encoded by spe-3 [NCU06727].
- S-methyl-5'-thioadenosine + phosphate <=> adenine + 5-methylthioribose-1-phosphate in the cytosol. 5-METHYLTHIOADENOSINE-PHOSPHORYLASE-RXN, encoded by nic-7 [NCU03963].
- adenine + 5-phospho-alpha-D-ribose 1-diphosphate => AMP + diphosphate in the cytosol. ADENPRIBOSYLTRAN-RXN, encoded by NCU02090.
- adenine + alpha-D-ribose-1-phosphate => adenosine + phosphate in the cytosol. ADENPHOSPHOR-RXN, no gene assigned.
- adenosine + phosphate <=> AMP + H2O in the cytosol. AMP-DEPHOSPHORYLATION-RXN, encoded by NCU04743.
- adenosine + H2O => ammonia + inosine in the cytosol. ADENODEAMIN-RXN, encoded by NCU04642 or NCU04048 or NCU00438.
- inosine + H2O <=> beta-D-ribopyranose + hypoxanthine in the cytosol. RXN2T-161, encoded by NCU03084.
- guanosine + H2O <=> beta-D-ribopyranose + guanine in the cytosol. RXN2T-164, encoded by NCU03084.
- beta-D-ribopyranose => beta-D-ribofuranose in the cytosol. RXN0-5304, no gene assigned.
- beta-D-ribofuranose <=> alpha-D-ribofuranose in the cytosol. RXN2T-506, no gene assigned.
- guanosine + H2O <=> alpha-D-ribofuranose + guanine in the cytosol. RXN2T-166, encoded by NCU03084.
- ATP + alpha-D-ribofuranose => ADP + H+ + D-ribose-5-phosphate in the cytosol. RXN2T-274, encoded by NCU04339.
- ATP + D-ribose-5-phosphate => AMP + H+ + 5-phospho-alpha-D-ribose 1-diphosphate in the cytosol. PRPPSYN-RXN, encoded by NCU06970 or NCU01786 or rpd [NCU01270] or NCU05254.
- ATP + H+ + 5-phospho-alpha-D-ribose 1-diphosphate => phosphoribosyl-ATP + diphosphate in the cytosol. ATPPHOSPHORIBOSYLTRANS-RXN, encoded by his-2 [NCU09320].
- phosphoribosyl-ATP + H2O => phosphoribosyl-AMP + diphosphate + 2 H+ in the cytosol. HISTPRATPHYD-RXN, encoded by his-3 [NCU03139].
- phosphoribosyl-AMP + H2O => phosphoribosylformiminoAICAR-phosphate in the cytosol. HISTCYCLOHYD-RXN, encoded by his-3 [NCU03139].
- phosphoribosylformiminoAICAR-phosphate + H+ => phosphoribulosylformimino-AICAR-P in the cytosol. PRIBFAICARPISOM-RXN, encoded by his-7 [NCU00150].
- L-glutamine + phosphoribulosylformimino-AICAR-P => aminoimidazole carboxamide ribonucleotide + D-erythro-imidazole-glycerol-phosphate + L-glutamate + 2 H+ in the cytosol. GLUTAMIDOTRANS-RXN, encoded by his-6 [NCU07156].
- D-erythro-imidazole-glycerol-phosphate => imidazole acetol-phosphate + H2O in the cytosol. IMIDPHOSDEHYD-RXN, encoded by NCU01300.
- L-glutamine + 5-phospho-alpha-D-ribose 1-diphosphate + H2O => 5-phospho-beta-D-ribosyl-amine + L-glutamate + diphosphate in the cytosol. PRPPAMIDOTRANS-RXN, encoded by ad-7 [NCU04216].
- orotate + 5-phospho-alpha-D-ribose 1-diphosphate => orotidine-5'-phosphate + diphosphate in the cytosol. OROPRIBTRANS-RXN, encoded by NCU05290.
- orotidine-5'-phosphate + H+ => CO2 + uridine-5'-phosphate in the cytosol. OROTPDECARB-RXN, encoded by pyr-4 [NCU03488].
- UDP + H2O <=> H+ + phosphate + uridine-5'-phosphate in the cytosol. RXN2T-154, encoded by NCU08027.
- ATP + uridine-5'-phosphate => ADP + UDP in the cytosol. UMPKI-RXN, encoded by NCU02812.
- anthranilate + 5-phospho-alpha-D-ribose 1-diphosphate => N-(5'-phosphoribosyl)-anthranilate + diphosphate in the cytosol. PRTRANS-RXN, encoded by trp-4 [NCU04411].
- N-(5'-phosphoribosyl)-anthranilate => 1-(o-carboxyphenylamino)-1'-deoxyribulose-5'-phosphate in the cytosol. PRAISOM-RXN, encoded by (trp-2 [NCU05129] and trp-1 [NCU00200]) or trp-1 [NCU00200].
- 1-(o-carboxyphenylamino)-1'-deoxyribulose-5'-phosphate + H+ => CO2 + indole-3-glycerol-phosphate + H2O in the cytosol. IGPSYN-RXN, encoded by (trp-2 [NCU05129] and trp-1 [NCU00200]) or trp-1 [NCU00200].
- indole-3-glycerol-phosphate + L-serine => D-glyceraldehyde-3-phosphate + L-tryptophan + H2O in the cytosol. RXN0-2381, encoded by trp-3 [NCU08409].
- phenylpyruvate + L-tryptophan => indole-3-pyruvate + L-phenylalanine in the cytosol. 2.6.1.28-RXN, encoded by NCU03756.
- indole-3-pyruvate + H+ => CO2 + indole acetaldehyde in the cytosol. 4.1.1.74-RXN, encoded by ilv-5 [NCU02397].
- indole acetaldehyde + NAD+ + H2O => indole-3-acetate + NADH + 2 H+ in the cytosol. RXN-10715, encoded by NCU00378 or NCU03415 or NCU07053.
- oxygen + 2 H+ + L-tryptophan => N-formylkynurenine in the cytosol. TRYPTOPHAN-23-DIOXYGENASE-RXN, encoded by NCU05752.
- N-formylkynurenine + H2O => formate + kynurenine + 3 H+ in the cytosol. ARYLFORMAMIDASE-RXN, encoded by nic-4 [NCU03347].
- kynurenine + NADPH + oxygen + H+ => 3-hydroxy-L-kynurenine + NADP+ + H2O in the cytosol. KYNURENINE-3-MONOOXYGENASE-RXN, encoded by NCU06924.
- 3-hydroxy-L-kynurenine + H2O => 3-hydroxyanthranilate + L-alanine + H+ in the cytosol. 3-HYDROXY-KYNURENINASE-RXN, encoded by NCU00463 or NCU09183.
- 3-hydroxyanthranilate + oxygen => aminocarboxymuconate semialdehyde + H+ in the cytosol. 1.13.11.6-RXN, encoded by NCU03282.
- aminocarboxymuconate semialdehyde => quinolinate + H2O in the cytosol. RXN-5721, spontaneous (no gene).
- 2 H+ + 5-phospho-alpha-D-ribose 1-diphosphate + quinolinate => CO2 + nicotinate mononucleotide + diphosphate in the cytosol. QUINOPRIBOTRANS-RXN, encoded by NCU02998 or NCU02998.
- ATP + nicotinate mononucleotide + H+ => nicotinate adenine dinucleotide + diphosphate in the cytosol. NICONUCADENYLYLTRAN-RXN, encoded by nic-5 [NCU04019].
- ATP + nicotinate adenine dinucleotide + L-glutamine + H2O => AMP + L-glutamate + NAD+ + diphosphate + H+ in the cytosol. NAD-SYNTH-GLN-RXN, encoded by NCU04648.
- aminocarboxymuconate semialdehyde + H+ <=> 2-aminomuconate semialdehyde + CO2 in the cytosol. AMINO-CARBOXYMUCONATE-SEMIALDEHYDE-RXN, encoded by NCU09844 or NCU06058 or NCU06417.
- kynurenine + H2O => anthranilate + L-alanine + H+ in the cytosol. KYNURENINASE-RXN, encoded by NCU00463 or NCU09183.
- hypoxanthine + 5-phospho-alpha-D-ribose 1-diphosphate => inosine-5'-phosphate + diphosphate in the cytosol. HYPOXANPRIBOSYLTRAN-RXN, encoded by NCU05542.
- inosine-5'-phosphate + H2O => inosine + phosphate in the cytosol. RXN-7607, encoded by NCU04743.
- ATP + inosine => ADP + inosine-5'-phosphate + H+ in the cytosol. INOSINEKIN-RXN, no gene assigned.
- inosine + H2O <=> alpha-D-ribofuranose + hypoxanthine in the cytosol. RXN2T-163, encoded by NCU03084.
- hypoxanthine + NAD+ + H2O => NADH + H+ + xanthine in the cytosol. RXN-7682, encoded by xdh-1 [NCU03350].
- H2O + xanthine => 4-ureido-5-imidazole carboxylate + H+ in the cytosol. R127-RXN, no gene assigned.
- 4-ureido-5-imidazole carboxylate + H+ + H2O => 4-amino-5-imidazole carboxylate + ammonia + CO2 in the cytosol. R128-RXN, no gene assigned.
- 4-amino-5-imidazole carboxylate + H+ => CO2 + 4-aminoimidazole in the cytosol. R62-RXN, no gene assigned.
- 4-aminoimidazole + H2O => ammonia + 4-imidazolone + 2 H+ in the cytosol. R13-RXN, no gene assigned.
- 4-imidazolone + H+ + H2O => N-formimino-glycine in the cytosol. R63-RXN, no gene assigned.
- NADH + H+ + urate <=> NAD+ + H2O + xanthine in the cytosol. RXN0-901, encoded by xdh-1 [NCU03350].
- hypoxanthine + H2O => 2 H+ + xanthine in the cytosol. RXN0-902, no gene assigned.
- inosine + phosphate => hypoxanthine + alpha-D-ribose-1-phosphate in the cytosol. INOPHOSPHOR-RXN, no gene assigned.
- guanine + alpha-D-ribose-1-phosphate => guanosine + phosphate in the cytosol. RXN0-5199, no gene assigned.
- guanosine + H2O <=> beta-D-ribofuranose + guanine in the cytosol. RXN2T-165, encoded by NCU03084.
- guanine + H2O => ammonia + xanthine in the cytosol. GUANINE-DEAMINASE-RXN, encoded by NCU09621 or NCU07309.